Tyrosine, Tryptophan, and Phenylalanine Metabolism in Escherichia coli (genome 562.29032)
Subsystem of BiGGr 562_29032, a genome-scale metabolic model of Escherichia coli (genome 562.29032). It holds 24 reactions and 24 genes.
The model file names no subsystems; reactions are grouped by the subsystem or pathway that their identifiers have in BiGG, VMH, KEGG or MetaCyc, so a group may be only a fragment of its pathway.

reaction | equation | compartment | EC | gene rule | PMID
DDPA: 3-deoxy-D-arabino-heptulosonate 7-phosphate synthetase | D-erythrose 4-phosphate(2-) + H2O + phosphonatoenolpyruvate → 7-phospho-2-dehydro-3-deoxy-D-arabino-heptonate + phosphate | cytosol | 2.5.1.54 | KEJEIIOB_02760 or KEJEIIOB_00186 or KEJEIIOB_03730 | -
DHQS: 3-dehydroquinate synthase | 7-phospho-2-dehydro-3-deoxy-D-arabino-heptonate → 3-dehydroquinate + phosphate | cytosol | 4.2.3.4 | KEJEIIOB_02010 | -
DHQTi: 3-dehydroquinate dehydratase, irreversible | 3-dehydroquinate → 3-dehydroshikimate + H2O | cytosol | 4.2.1.10 | KEJEIIOB_03742 | -
SHK3Dr: shikimate dehydrogenase | 3-dehydroshikimate + hydron + NADPH(4-) ⇌ NADP(3-) + shikimate | cytosol | 1.1.1.25, 1.1.1.282 | KEJEIIOB_02105 or KEJEIIOB_03743 | -
QUINDHyi: Quinate dehydrogenase (NADP) | NADP(3-) + (-)-quinic acid → 3-dehydroquinate + 2 hydron + NADPH(4-) | cytosol | - | KEJEIIOB_03743 | -
IGPS: indole-3-glycerol-phosphate synthase | 1-(2-carboxylatophenylamino)-1-deoxy-D-ribulose 5-phosphate(3-) + hydron → (1S,2R)-1-C-(indol-3-yl)glycerol 3-phosphate(2-) + CO2 + H2O | cytosol | 4.1.1.48 | KEJEIIOB_04153 | -
TRPS3: tryptophan synthase (indoleglycerol phosphate) | (1S,2R)-1-C-(indol-3-yl)glycerol 3-phosphate(2-) → glyceraldehyde 3-phosphate(2-) + 3H-indole | cytosol | 4.1.2.8, 4.2.1.20 | KEJEIIOB_04155 and KEJEIIOB_04154 | -
TRPAS2: Tryptophanase (L-tryptophan) | H2O + L-tryptophan zwitterion ⇌ 3H-indole + ammonium + pyruvate | cytosol | 4.1.99.1 | KEJEIIOB_01660 | -
TRPS2: tryptophan synthase (indole) | 3H-indole + L-serine → H2O + L-tryptophan zwitterion | cytosol | 4.2.1.122, 4.2.1.20 | KEJEIIOB_04155 and KEJEIIOB_04154 | -
TRPS1: tryptophan synthase (indoleglycerol phosphate) | (1S,2R)-1-C-(indol-3-yl)glycerol 3-phosphate(2-) + L-serine → glyceraldehyde 3-phosphate(2-) + H2O + L-tryptophan zwitterion | cytosol | 4.2.1.20 | KEJEIIOB_04155 and KEJEIIOB_04154 | -
PPNDH: prephenate dehydratase | hydron + prephenate(2-) → CO2 + H2O + keto-phenylpyruvate | cytosol | 4.2.1.51, 4.2.1.91 | KEJEIIOB_02762 | -
PHETA1: phenylalanine transaminase | 2-oxoglutarate(2-) + L-phenylalanine zwitterion ⇌ L-glutamate(1-) + keto-phenylpyruvate | cytosol | 2.6.1.1, 2.6.1.5, 2.6.1.57 | KEJEIIOB_01310 or KEJEIIOB_04463 or KEJEIIOB_01600 | -
TYRTA: tyrosine transaminase | 2-oxoglutarate(2-) + L-tyrosine ⇌ 3-(4-hydroxyphenyl)pyruvate + L-glutamate(1-) | cytosol | 2.6.1.1, 2.6.1.5, 2.6.1.57 | KEJEIIOB_01310 or KEJEIIOB_04463 or KEJEIIOB_01600 | -
SHKK: shikimate kinase | ATP(4-) + shikimate → ADP(3-) + hydron + 3-phosphonatoshikimate(3-) | cytosol | 2.7.1.71 | KEJEIIOB_02009 or KEJEIIOB_00565 | -
PSCVT: 3-phosphoshikimate 1-carboxyvinyltransferase | phosphonatoenolpyruvate + 3-phosphonatoshikimate(3-) ⇌ 5-O-(1-carboxylatovinyl)-3-phosphonatoshikimate + phosphate | cytosol | 2.5.1.19 | KEJEIIOB_04483 | -
CHORS: chorismate synthase | 5-O-(1-carboxylatovinyl)-3-phosphonatoshikimate → chorismate(2-) + phosphate | cytosol | 4.2.3.5 | KEJEIIOB_03060 | -
ANS: anthranilate synthase | chorismate(2-) + L-glutamine → anthranilate + L-glutamate(1-) + hydron + pyruvate | cytosol | 4.1.3.27 | KEJEIIOB_04152 and KEJEIIOB_04151 | -
ANPRT: anthranilate phosphoribosyltransferase | anthranilate + 5-O-phosphonato-alpha-D-ribofuranosyl diphosphate(5-) → diphosphate(3-) + N-(5-phosphonato-beta-D-ribosyl)anthranilate | cytosol | 2.4.2.18 | KEJEIIOB_04152 | -
PRAIi: phosphoribosylanthranilate isomerase (irreversible) | N-(5-phosphonato-beta-D-ribosyl)anthranilate → 1-(2-carboxylatophenylamino)-1-deoxy-D-ribulose 5-phosphate(3-) | cytosol | 5.3.1.24 | KEJEIIOB_04153 | -
ACANTHAT: acetyl-CoA:anthranilate acetyltransferase | acetyl-CoA(4-) + anthranilate → N-acetylanthranilate + coenzyme A(4-) | cytosol | - | KEJEIIOB_03942 | -
CHORM: chorismate mutase | chorismate(2-) → prephenate(2-) | cytosol | 5.4.99.5 | KEJEIIOB_02762 or KEJEIIOB_02761 | -
PPND: prephenate dehydrogenase | NAD(1-) + prephenate(2-) → 3-(4-hydroxyphenyl)pyruvate + CO2 + NADH(2-) | cytosol | 1.3.1.12 | KEJEIIOB_02761 | -
TYRPpp: phospho-L-tyrosine phosphatase (periplasmic) | H2O + O(4)-phosphonatotyrosine(2-) → phosphate + L-tyrosine | periplasm | - | KEJEIIOB_01308 | -
QUINDH: Quinate dehydrogenase | NAD(1-) + (-)-quinic acid → 3-dehydroquinate + 2 hydron + NADH(2-) | cytosol | 1.1.1.24, 1.1.1.282 | KEJEIIOB_03743 | -